Propanoate metabolism in Lactobacillus paracasei subsp paracasei Lpp225
Subsystem of AGORA2 Lactobacillus paracasei subsp paracasei Lpp225, a genome-scale metabolic model of Lactobacillus paracasei subsp paracasei Lpp225, version 2.01. It holds 11 reactions and 22 genes.
Reactions are grouped by the subsystem they have in other AGORA2 strains.

1. 2-Hydroxybutyrate:NAD+ Oxidoreductase (2HBO), EC 1.1.1.27
   2-Hydroxybutyrate + NAD+ <=> 2-Oxobutanoate + H+ + NADH  (cytoplasm)
   Genes: WP_003563599.1 or LPP225_RS12580 or LPP225_RS11985 or WP_003662706.1 or LPP225_RS11695 or LPP225_RS02120

2. 2-Oxobutanoate formate lyase (OBTFL), EC 2.3.1.54
   2-Oxobutanoate + CoA => Formate + Propanoyl-CoA  (cytoplasm)
   Genes: LPP225_RS12995

3. Propanoyl-CoA:acetyl-CoA C-acyltransferase (PPCOACAT)
   choloyl-CoA(4-) + Propanoyl-CoA <=> 3alpha,7alpha,12alpha-trihydroxy-24-oxo-5beta-cholestan-26-oyl-CoA(4-) + CoA  (cytoplasm)
   Genes: LPP225_RS02250

4. Phosphate acetyltransferase (PTA2), EC 2.3.1.8
   phosphate + Propanoyl-CoA => CoA + Propanoyl phosphate  (cytoplasm)
   Genes: LPP225_RS07260 or WP_003574311.1

5. Propionate kinase (PPAKr), EC 2.7.2.1
   ADP + Propanoyl phosphate <=> ATP + Propionate  (cytoplasm)
   Genes: WP_003583008.1 or WP_032800069.1 or LPP225_RS00295 or LPP225_RS07035

6. S 2 Methyl 3 oxopropanoyl CoA pyruvate carboxyltransferase (PYRCT)
   (S)-methylmalonyl-CoA(5-) + Pyruvate <=> Oxaloacetate + Propanoyl-CoA  (cytoplasm)
   Genes: WP_003575122.1 or LPP225_RS13210

7. Malonyl CoA pyruvate carboxytransferase (MALCOAPYRCT)
   Malonyl-CoA + Pyruvate <=> Acetyl-CoA + Oxaloacetate  (cytoplasm)
   Genes: LPP225_RS13210 or WP_003575122.1

8. Acetoacetyl Coenzyme A:Acetate Coa-Transferase (AACOAT), EC 6.2.1.16
   Acetoacetate + ATP + CoA => Acetoacetyl-CoA + AMP + Diphosphate  (cytoplasm)
   Genes: unknown gene and (LPP225_RS04310 or WP_016388353.1)

9. ATP:branched-chain-fatty-acid 1-phosphotransferase (BFAPT)
   ATP + H+ + Isobutyrate, 2-Methylpropanoate <=> 2-Methylpropanoyl phosphate + ADP  (cytoplasm)
   Genes: WP_003659435.1

10. (S)-Methylmalonyl-CoA hydrolase (MMCOAH)
   H2O + (S)-methylmalonyl-CoA(5-) <=> Methylmalonate + CoA + H+  (cytoplasm)
   Genes: LPP225_RS09880

11. 3-Oxopropanoate:NADP+ oxidoreductase (decarboxylating, CoA-acetylating) (MMSAD5)
   CoA + 3-oxopropanoate + NADP+ <=> H+ + Malonyl-CoA + NADPH  (cytoplasm)
   Genes: LPP225_RS01375 or WP_016388548.1